ecModel_batch (SysBioChalmers/EnzymeConstrained_humanModels): Blood group biosynthesis
Organism: Homo sapiens
16 reactions and 8 genes.

1. (No1)
   LacCer pool [Golgi apparatus] + UDP-N-acetylglucosamine [Golgi apparatus] + 0.00029869 prot_Q9BYG0 [extracellular] -> H+ [Golgi apparatus] + lc3Cer [Golgi apparatus] + UDP [Golgi apparatus]
   Genes: B3GNT5

2. (No1)
   lc3Cer [Golgi apparatus] + UDP-galactose [Golgi apparatus] + 5.4616e-08 prot_Q9Y2C3 [extracellular] -> H+ [Golgi apparatus] + lc4Cer [Golgi apparatus] + UDP [Golgi apparatus]
   Genes: B3GALT5

3. (arm)
   CMP-N-acetylneuraminate + lc4Cer -> pmet_HMR_8318  (Golgi apparatus)
   Genes: ST3GAL4 or ST3GAL3

4. (No1)
   0.00047081 prot_Q11206 [extracellular] + pmet_HMR_8318 [Golgi apparatus] -> acngalacglcgalgluside heparan sulfate [Golgi apparatus] + CMP [Golgi apparatus]
   Genes: ST3GAL4

5. (No2)
   8.6806e-06 prot_Q11203 [extracellular] + pmet_HMR_8318 [Golgi apparatus] -> acngalacglcgalgluside heparan sulfate [Golgi apparatus] + CMP [Golgi apparatus]
   Genes: ST3GAL3

6. (No1)
   lc3Cer [Golgi apparatus] + UDP-galactose [Golgi apparatus] + 0.0015694 prot_Q9Y2A9 [extracellular] -> H+ [Golgi apparatus] + lactoneotetraosylceramide [Golgi apparatus] + UDP [Golgi apparatus]
   Genes: B3GNT3

7. (No1)
   lactoneotetraosylceramide [Golgi apparatus] + UDP-N-acetylglucosamine [Golgi apparatus] + 0.0015694 prot_Q9NY97 [extracellular] -> H+ [Golgi apparatus] + nLc5Cer [Golgi apparatus] + UDP [Golgi apparatus]
   Genes: B3GNT2

8. (No1)
   nLc5Cer [Golgi apparatus] + UDP-galactose [Golgi apparatus] + 0.0015694 prot_Q9Y2A9 [extracellular] -> nLc6Cer [cytosol] + UDP [Golgi apparatus]
   Genes: B3GNT3

9. UDP-GlcNac:Betagal Beta-1, 3-N-Acetylglucosaminyltransferase 3, Golgi Apparatus (No1)
   nLc5Cer [Golgi apparatus] + UDP-galactose [Golgi apparatus] + 0.0015694 prot_Q9Y2A9 [extracellular] -> H+ [Golgi apparatus] + nLc6Cer [Golgi apparatus] + UDP [Golgi apparatus]
   Genes: B3GNT3

10. (No1)
   nLc6Cer [Golgi apparatus] + UDP-N-acetylglucosamine [Golgi apparatus] + 0.0015694 prot_Q9NY97 [extracellular] -> H+ [Golgi apparatus] + nLc7Cer [Golgi apparatus] + UDP [Golgi apparatus]
   Genes: B3GNT2

11. (No1)
   nLc7Cer [Golgi apparatus] + UDP-galactose [Golgi apparatus] + 0.0015694 prot_Q9Y2A9 [extracellular] -> H+ [Golgi apparatus] + nLc8Cer [Golgi apparatus] + UDP [Golgi apparatus]
   Genes: B3GNT3

12. (No1)
   nLc6Cer [Golgi apparatus] + UDP-N-acetylglucosamine [Golgi apparatus] + 0.003781 prot_Q8N0V5 [extracellular] -> G00077 [Golgi apparatus] + H+ [Golgi apparatus] + UDP [Golgi apparatus]
   Genes: GCNT2

13. (No1)
   G00077 [Golgi apparatus] + UDP-galactose [Golgi apparatus] + 0.0015694 prot_Q9Y2A9 [extracellular] -> iso-nLc8Cer [cytosol] + UDP [Golgi apparatus]
   Genes: B3GNT3

14. UDP-GlcNac:Betagal Beta-1, 3-N-Acetylglucosaminyltransferase 3, Golgi Apparatus (No1)
   G00077 [Golgi apparatus] + UDP-galactose [Golgi apparatus] + 0.0015694 prot_Q9Y2A9 [extracellular] -> H+ [Golgi apparatus] + UDP [Golgi apparatus] + I-Antigen [Golgi apparatus]
   Genes: B3GNT3

15. (No1)
   CMP-N-acetylneuraminate [Golgi apparatus] + nLc6Cer [Golgi apparatus] + 0.00047081 prot_Q9Y274 [extracellular] -> CMP [Golgi apparatus] + H+ [Golgi apparatus] + VI3NeuAc-nLc6Cer [Golgi apparatus]
   Genes: ST3GAL6

16. (No1)
   CMP-N-acetylneuraminate [Golgi apparatus] + lactoneotetraosylceramide [Golgi apparatus] + 0.00047081 prot_Q9Y274 [extracellular] -> CMP [Golgi apparatus] + H+ [Golgi apparatus] + sialyl-3-paragloboside [Golgi apparatus]
   Genes: ST3GAL6

Genes: B3GNT5, B3GALT5, B3GNT3, B3GNT2, GCNT2, ST3GAL4, ST3GAL3, ST3GAL6